AGORA2 Streptococcus pneumoniae 2081074: Fatty acid synthesis
Organism: Streptococcus pneumoniae 2081074
92 reactions and 3 genes.

reaction | equation | compartment | EC | gene rule | PMID
3OAS10M11: 10-methyl-undecanoyl-ACPmalonyl-[acyl-carrier-protein] C-acyltransferase (decarboxylating) | 10-methyl-undecanoyl-ACP + H+ + Malonyl-[acyl-carrier protein] -> 12-methyl-3-oxo-tridecanoyl-ACP + acyl carrier protein + CO2 | cytosol | 2.3.1.41 | AMCSP09_RS05625 and AMCSP09_RS05650 | -
3OAR12M13: 12-methyl-3-oxo-tridecanoyl-ACPNADP+ oxidoreductase | 12-methyl-3-oxo-tridecanoyl-ACP + H+ + NADPH <-> 12-methyl-3-hydroxy-tridecanoyl-ACP + NADP+ | cytosol | 1.1.1.100 | AMCSP09_RS05645 | -
3OAS12M13: 12-methyl-tridecanoyl-ACPmalonyl-[acyl-carrier-protein] C-acyltransferase (decarboxylating) | 12-methyl-tridecanoyl-ACP + H+ + Malonyl-[acyl-carrier protein] -> 14-methyl-3-oxo-pentadecanoyl-ACP + acyl carrier protein + CO2 | cytosol | 2.3.1.41 | AMCSP09_RS05650 and AMCSP09_RS05625 | -
3OAR14M15: 14-methyl-3-oxo-pentadecanoyl-ACPNADP+ oxidoreductase | 14-methyl-3-oxo-pentadecanoyl-ACP + H+ + NADPH <-> 14-methyl-3-hydroxy-pentadecanoyl-ACP + NADP+ | cytosol | 1.1.1.100 | AMCSP09_RS05645 | -
3OAS2M3: 2-methylpropionyl-ACPmalonyl-[acyl-carrier-protein] C-acyltransferase (decarboxylating) | 2-methylpropionyl-ACP,isobutyryl-ACP + H+ + Malonyl-[acyl-carrier protein] -> 4-methyl-3-oxo-pentanoyl-ACP + acyl carrier protein + CO2 | cytosol | 2.3.1.41 | AMCSP09_RS05625 and AMCSP09_RS05650 | -
3OAR4M5: 4-methyl-3-oxo-pentanoyl-ACPNADP+ oxidoreductase | 4-methyl-3-oxo-pentanoyl-ACP + H+ + NADPH <-> 4-methyl-3-hydroxy-pentanoyl-ACP + NADP+ | cytosol | 1.1.1.100 | AMCSP09_RS05645 | -
3OAS3M4: 3-methylbutanoyl-ACPmalonyl-[acyl-carrier-protein] C-acyltransferase (decarboxylating) | 3-methylbutanoyl-ACP,isovaleryl-ACP + H+ + Malonyl-[acyl-carrier protein] -> 5-methyl-3-oxo-hexanoyl-ACP + acyl carrier protein + CO2 | cytosol | 2.3.1.41 | AMCSP09_RS05625 and AMCSP09_RS05650 | -
3OAR5M6: 5-methyl-3-oxo-hexanoyl-ACPNADP+ oxidoreductase | 5-methyl-3-oxo-hexanoyl-ACP + H+ + NADPH <-> 5-methyl-3-hydroxy-hexanoyl-ACP + NADP+ | cytosol | 1.1.1.100 | AMCSP09_RS05645 | -
3HAD5M6: 5-methyl-3-hydroxy-hexanoyl-ACP hydro-lyase | 5-methyl-3-hydroxy-hexanoyl-ACP -> 5-methyl-trans-hex-2-enoyl-ACP + H2O | cytosol | 4.2.1.59 | - | -
EAR5M6: 5mthex2eACP[c][e]:nad[c]P+ oxidoreductase (A-specific) | 5-methyl-trans-hex-2-enoyl-ACP + H+ + NADPH -> 5-methyl-hexanoyl-ACP + NADP+ | cytosol | 1.3.1.10 | - | -
3OAS5M6: 5-methyl-hexanoyl-ACPmalonyl-[acyl-carrier-protein] C-acyltransferase (decarboxylating) | 5-methyl-hexanoyl-ACP + H+ + Malonyl-[acyl-carrier protein] -> 7-methyl-3-oxo-octanoyl-ACP + acyl carrier protein + CO2 | cytosol | 2.3.1.41 | AMCSP09_RS05625 and AMCSP09_RS05650 | -
3OAR7M8: 7-methyl-3-oxo-octanoyl-ACPNADP+ oxidoreductase | 7-methyl-3-oxo-octanoyl-ACP + H+ + NADPH <-> 7-methyl-3-hydroxy-octanoyl-ACP + NADP+ | cytosol | 1.1.1.100 | AMCSP09_RS05645 | -
3HAD7M8: 7-methyl-3-hydroxy-octanoyl-ACP hydro-lyase | 7-methyl-3-hydroxy-octanoyl-ACP -> 7-methyl-trans-oct-2-enoyl-ACP + H2O | cytosol | 4.2.1.59 | - | -
EAR7M8: 7mtoct2eACP[c][e]:nad[c]P+ oxidoreductase (A-specific) | 7-methyl-trans-oct-2-enoyl-ACP + H+ + NADPH -> 7-methyl-octanoyl-ACP + NADP+ | cytosol | 1.3.1.10 | - | -
3OAS7M8: 7-methyl-octanoyl-ACPmalonyl-[acyl-carrier-protein] C-acyltransferase (decarboxylating) | 7-methyl-octanoyl-ACP + H+ + Malonyl-[acyl-carrier protein] -> 9-methyl-3-oxo-decanoyl-ACP + acyl carrier protein + CO2 | cytosol | 2.3.1.41 | AMCSP09_RS05625 and AMCSP09_RS05650 | -
3OAR9M10: 9-methyl-3-oxo-decanoyl-ACPNADP+ oxidoreductase | 9-methyl-3-oxo-decanoyl-ACP + H+ + NADPH <-> 9-methyl-3-hydroxy-decanoyl-ACP + NADP+ | cytosol | 1.1.1.100 | AMCSP09_RS05645 | -
3HAD9M10: 9-methyl-3-hydroxy-decanoyl-ACP hydro-lyase | 9-methyl-3-hydroxy-decanoyl-ACP -> 9-methyl-trans-dec-2-enoyl-ACP + H2O | cytosol | 4.2.1.59 | - | -
EAR9M10x: 9-methyl-trans-dec-2-enoyl-ACPNAD+ oxidoreductase (A-specific) | 9-methyl-trans-dec-2-enoyl-ACP + H+ + NADH -> 9-methyl-decanoyl-ACP + NAD+ | cytosol | 1.3.1.9 | - | -
3OAS9M10: 9-methyl-decanoyl-ACPmalonyl-[acyl-carrier-protein] C-acyltransferase (decarboxylating) | 9-methyl-decanoyl-ACP + H+ + Malonyl-[acyl-carrier protein] -> 11-methyl-3-oxo-dodecanoyl-ACP + acyl carrier protein + CO2 | cytosol | 2.3.1.41 | AMCSP09_RS05625 and AMCSP09_RS05650 | -
3OAR11M12: 11-methyl-3-oxo-dodecanoyl-ACPNADP+ oxidoreductase | 11-methyl-3-oxo-dodecanoyl-ACP + H+ + NADPH <-> 11-methyl-3-hydroxy-dodecanoyl-ACP + NADP+ | cytosol | 1.1.1.100 | AMCSP09_RS05645 | -
3HAD11M12: 11-methyl-3-hydroxy-dodecanoyl-ACP hydro-lyase | 11-methyl-3-hydroxy-dodecanoyl-ACP -> 11-methyl-trans-dodec-2-enoyl-ACP + H2O | cytosol | 4.2.1.59 | - | -
EAR11M12x: 11-methyl-trans-dodec-2-enoyl-ACPNAD+ oxidoreductase (A-specific) | 11-methyl-trans-dodec-2-enoyl-ACP + H+ + NADH -> 11-methyl-dodecanoyl-ACP + NAD+ | cytosol | 1.3.1.9 | - | -
3OAS11M12: 11-methyl-dodecanoyl-ACPmalonyl-[acyl-carrier-protein] C-acyltransferase (decarboxylating) | 11-methyl-dodecanoyl-ACP + H+ + Malonyl-[acyl-carrier protein] -> 13-methyl-3-oxo-tetra-decanoyl-ACP + acyl carrier protein + CO2 | cytosol | 2.3.1.41 | AMCSP09_RS05625 and AMCSP09_RS05650 | -
3OAR13M14: 13-methyl-3-oxo-tetra-decanoyl-ACPNADP+ oxidoreductase | 13-methyl-3-oxo-tetra-decanoyl-ACP + H+ + NADPH <-> 13-methyl-3-hydroxy-tetra-decanoyl-ACP + NADP+ | cytosol | 1.1.1.100 | AMCSP09_RS05645 | -
3HAD13M14: 13-methyl-3-hydroxy-tetra-decanoyl-ACP hydro-lyase | 13-methyl-3-hydroxy-tetra-decanoyl-ACP -> 13-methyl-trans-tetra-dec-2-enoyl-ACP + H2O | cytosol | 4.2.1.59 | - | -
EAR13M14x: 13-methyl-trans-tetra-dec-2-enoyl-ACPNAD+ oxidoreductase (A-specific) | 13-methyl-trans-tetra-dec-2-enoyl-ACP + H+ + NADH -> 13-methyl-tetra-decanoyl-ACP + NAD+ | cytosol | 1.3.1.9 | - | -
3OAS13M14: 13-methyl-tetra-decanoyl-ACPmalonyl-[acyl-carrier-protein] C-acyltransferase (decarboxylating) | 13-methyl-tetra-decanoyl-ACP + H+ + Malonyl-[acyl-carrier protein] -> 15-methyl-3-oxo-hexa-decanoyl-ACP + acyl carrier protein + CO2 | cytosol | 2.3.1.41 | AMCSP09_RS05625 and AMCSP09_RS05650 | -
3OAR15M16: 15-methyl-3-oxo-hexa-decanoyl-ACPNADP+ oxidoreductase | 15-methyl-3-oxo-hexa-decanoyl-ACP + H+ + NADPH <-> 15-methyl-3-hydroxy-hexa-decanoyl-ACP + NADP+ | cytosol | 1.1.1.100 | AMCSP09_RS05645 | -
3HAD15M16: 15-methyl-3-hydroxy-hexa-decanoyl-ACP hydro-lyase | 15-methyl-3-hydroxy-hexa-decanoyl-ACP -> 15-methyl-trans-hexa-dec-2-enoyl-ACP + H2O | cytosol | 4.2.1.59 | - | -
EAR15M16x: 15-methyl-trans-hexa-dec-2-enoyl-ACPNAD+ oxidoreductase (A-specific) | 15-methyl-trans-hexa-dec-2-enoyl-ACP + H+ + NADH -> 15-methyl-hexa-decanoyl-ACP + NAD+ | cytosol | 1.3.1.9 | - | -
3OAS4M3O6: 4-methyl-3-oxo-hexanoyl-ACPmalonyl-[acyl-carrier-protein] C-acyltransferase (decarboxylating) | 2-methylbutanoyl-ACP,2-methylbutyryl-ACP + H+ + Malonyl-[acyl-carrier protein] -> 4-methyl-3-oxo-hexanoyl-ACP + acyl carrier protein + CO2 | cytosol | 2.3.1.41 | AMCSP09_RS05625 and AMCSP09_RS05650 | -
3OAR4M6: 4-methyl-3-oxo-hexanoyl-ACPNADP+ oxidoreductase | 4-methyl-3-oxo-hexanoyl-ACP + H+ + NADPH <-> 4-methyl-3-hydroxy-hexanoyl-ACP + NADP+ | cytosol | 1.1.1.100 | AMCSP09_RS05645 | -
3HAD4M6: 4-methyl-3-hydroxy-hexanoyl-ACP hydro-lyase | 4-methyl-3-hydroxy-hexanoyl-ACP -> 4-methyl-trans-hex-2-enoyl-ACP + H2O | cytosol | 4.2.1.59 | - | -
EAR4M6: 4mthex2eACP[c][e]:nad[c]P+ oxidoreductase (A-specific) | 4-methyl-trans-hex-2-enoyl-ACP + H+ + NADPH -> 4-methyl-hexanoyl-ACP + NADP+ | cytosol | 1.3.1.10 | - | -
3OAS4M6: 4-methyl-hexanoyl-ACPmalonyl-[acyl-carrier-protein] C-acyltransferase (decarboxylating) | 4-methyl-hexanoyl-ACP + H+ + Malonyl-[acyl-carrier protein] -> 6-methyl-3-oxo-octanoyl-ACP + acyl carrier protein + CO2 | cytosol | 2.3.1.41 | AMCSP09_RS05650 and AMCSP09_RS05625 | -
3OAR6M8: 6-methyl-3-oxo-octanoyl-ACPNADP+ oxidoreductase | 6-methyl-3-oxo-octanoyl-ACP + H+ + NADPH <-> 6-methyl-3-hydroxy-octanoyl-ACP + NADP+ | cytosol | 1.1.1.100 | AMCSP09_RS05645 | -
3HAD6M8: 6-methyl-3-hydroxy-octanoyl-ACP hydro-lyase | 6-methyl-3-hydroxy-octanoyl-ACP -> 6-methyl-trans-oct-2-enoyl-ACP + H2O | cytosol | 4.2.1.59 | - | -
EAR6M8x: 6-methyl-trans-oct-2-enoyl-ACPNAD+ oxidoreductase (A-specific) | 6-methyl-trans-oct-2-enoyl-ACP + H+ + NADH -> 6-methyl-octanoyl-ACP + NAD+ | cytosol | 1.3.1.9 | - | -
3OAS6M8: 6-methyl-octanoyl-ACPmalonyl-[acyl-carrier-protein] C-acyltransferase (decarboxylating) | 6-methyl-octanoyl-ACP + H+ + Malonyl-[acyl-carrier protein] -> 8-methyl-3-oxo-decanoyl-ACP + acyl carrier protein + CO2 | cytosol | 2.3.1.41 | AMCSP09_RS05650 and AMCSP09_RS05625 | -
3OAR8M10: 8-methyl-3-oxo-decanoyl-ACPNADP+ oxidoreductase | 8-methyl-3-oxo-decanoyl-ACP + H+ + NADPH <-> 8-methyl-3-hydroxy-decanoyl-ACP + NADP+ | cytosol | 1.1.1.100 | AMCSP09_RS05645 | -
3HAD8M10: 8-methyl-3-hydroxy-decanoyl-ACP hydro-lyase | 8-methyl-3-hydroxy-decanoyl-ACP -> 8-methyl-trans-dec-2-enoyl-ACP + H2O | cytosol | 4.2.1.59 | - | -
EAR8M10x: 8-methyl-trans-dec-2-enoyl-ACPNAD+ oxidoreductase (A-specific) | 8-methyl-trans-dec-2-enoyl-ACP + H+ + NADH -> 8-methyl-decanoyl-ACP + NAD+ | cytosol | 1.3.1.9 | - | -
3OAS8M10: 8-methyl-decanoyl-ACPmalonyl-[acyl-carrier-protein] C-acyltransferase (decarboxylating) | 8-methyl-decanoyl-ACP + H+ + Malonyl-[acyl-carrier protein] -> 10-methyl-3-oxo-dodecanoyl-ACP + acyl carrier protein + CO2 | cytosol | 2.3.1.41 | AMCSP09_RS05625 and AMCSP09_RS05650 | -
3OAR10M12: 10-methyl-3-oxo-dodecanoyl-ACPNADP+ oxidoreductase | 10-methyl-3-oxo-dodecanoyl-ACP + H+ + NADPH <-> 10-methyl-3-hydroxy-dodecanoyl-ACP + NADP+ | cytosol | 1.1.1.100 | AMCSP09_RS05645 | -
3HAD10M12: 10-methyl-3-hydroxy-dodecanoyl-ACP hydro-lyase | 10-methyl-3-hydroxy-dodecanoyl-ACP -> 10-methyl-trans-dodec-2-enoyl-ACP + H2O | cytosol | 4.2.1.59 | - | -
EAR10M12: 10mtddec2eACP[c][e]:nad[c]P+ oxidoreductase (A-specific) | 10-methyl-trans-dodec-2-enoyl-ACP + H+ + NADPH -> 10-methyl-dodecanoyl-ACP + NADP+ | cytosol | 1.3.1.10 | - | -
3OAS10M12: 10-methyl-dodecanoyl-ACPmalonyl-[acyl-carrier-protein] C-acyltransferase (decarboxylating) | 10-methyl-dodecanoyl-ACP + H+ + Malonyl-[acyl-carrier protein] -> 12-methyl-3-oxo-tetra-decanoyl-ACP + acyl carrier protein + CO2 | cytosol | 2.3.1.41 | AMCSP09_RS05650 and AMCSP09_RS05625 | -
3OAR12M14: 12-methyl-3-oxo-tetra-decanoyl-ACPNADP+ oxidoreductase | 12-methyl-3-oxo-tetra-decanoyl-ACP + H+ + NADPH <-> 12-methyl-3-hydroxy-tetra-decanoyl-ACP + NADP+ | cytosol | 1.1.1.100 | AMCSP09_RS05645 | -
3HAD12M14: 12-methyl-3-hydroxy-tetra-decanoyl-ACP hydro-lyase | 12-methyl-3-hydroxy-tetra-decanoyl-ACP -> 12-methyl-trans-tetra-dec-2-enoyl-ACP + H2O | cytosol | 4.2.1.59 | - | -
EAR12M14x: 12-methyl-trans-tetra-dec-2-enoyl-ACPNAD+ oxidoreductase (A-specific) | 12-methyl-trans-tetra-dec-2-enoyl-ACP + H+ + NADH -> 12-methyl-tetra-decanoyl-ACP + NAD+ | cytosol | 1.3.1.9 | - | -
3OAS12M14: 12-methyl-tetra-decanoyl-ACPmalonyl-[acyl-carrier-protein] C-acyltransferase (decarboxylating) | 12-methyl-tetra-decanoyl-ACP + H+ + Malonyl-[acyl-carrier protein] -> 14-methyl-3-oxo-hexa-decanoyl-ACP + acyl carrier protein + CO2 | cytosol | 2.3.1.41 | AMCSP09_RS05625 and AMCSP09_RS05650 | -
3OAR14M16: 14-methyl-3-oxo-hexa-decanoyl-ACPNADP+ oxidoreductase | 14-methyl-3-oxo-hexa-decanoyl-ACP + H+ + NADPH <-> 14-methyl-3-hydroxy-hexa-decanoyl-ACP + NADP+ | cytosol | 1.1.1.100 | AMCSP09_RS05645 | -
3HAD14M16: 14-methyl-3-hydroxy-hexa-decanoyl-ACP hydro-lyase | 14-methyl-3-hydroxy-hexa-decanoyl-ACP -> 14-methyl-trans-hexa-dec-2-enoyl-ACP + H2O | cytosol | 4.2.1.59 | - | -
EAR14M16x: 14-methyl-trans-hexa-dec-2-enoyl-ACPNAD+ oxidoreductase (A-specific) | 14-methyl-trans-hexa-dec-2-enoyl-ACP + H+ + NADH -> 14-methyl-hexa-decanoyl-ACP + NAD+ | cytosol | 1.3.1.9 | - | -
3OAS4M5: 4-methyl-pentanoyl-ACPmalonyl-[acyl-carrier-protein] C-acyltransferase (decarboxylating) | 4-methyl-pentanoyl-ACP + H+ + Malonyl-[acyl-carrier protein] -> 6-methyl-3-oxo-heptanoyl-ACP + acyl carrier protein + CO2 | cytosol | 2.3.1.41 | AMCSP09_RS05650 and AMCSP09_RS05625 | -
3OAR6M7: 6-methyl-3-oxo-heptanoyl-ACPNADP+ oxidoreductase | 6-methyl-3-oxo-heptanoyl-ACP + H+ + NADPH <-> 6-methyl-3-hydroxy-heptanoyl-ACP + NADP+ | cytosol | 1.1.1.100 | AMCSP09_RS05645 | -
3OAS6M7: 6-methyl-heptanoyl-ACPmalonyl-[acyl-carrier-protein] C-acyltransferase (decarboxylating) | 6-methyl-heptanoyl-ACP + H+ + Malonyl-[acyl-carrier protein] -> 8-methyl-3-oxo-nonanoyl-ACP + acyl carrier protein + CO2 | cytosol | 2.3.1.41 | AMCSP09_RS05650 and AMCSP09_RS05625 | -
3OAR8M9: 8-methyl-3-oxo-nonanoyl-ACPNADP+ oxidoreductase | 8-methyl-3-oxo-nonanoyl-ACP + H+ + NADPH <-> 8-methyl-3-hydroxy-nonanoyl-ACP + NADP+ | cytosol | 1.1.1.100 | AMCSP09_RS05645 | -
3OAS8M9: 8-methyl-nonanoyl-ACPmalonyl-[acyl-carrier-protein] C-acyltransferase (decarboxylating) | 8-methyl-nonanoyl-ACP + H+ + Malonyl-[acyl-carrier protein] -> 10-methyl-3-oxo-undecanoyl-ACP + acyl carrier protein + CO2 | cytosol | 2.3.1.41 | AMCSP09_RS05625 and AMCSP09_RS05650 | -
3OAR10M11: 10-methyl-3-oxo-undecanoyl-ACPNADP+ oxidoreductase | 10-methyl-3-oxo-undecanoyl-ACP + H+ + NADPH <-> 10-methyl-3-hydroxy-undecanoyl-ACP + NADP+ | cytosol | 1.1.1.100 | AMCSP09_RS05645 | -
KAS14: beta-ketoacyl-ACP synthase | Acetyl-ACP + H+ + Malonyl-[acyl-carrier protein] -> acyl carrier protein + Acetoacetyl-ACP + CO2 | cytosol | 2.3.1.41 | AMCSP09_RS05625 and AMCSP09_RS05650 | -
3OAR40: 3-oxoacyl-[acyl-carrier-protein] reductase (n-C4:0) | Acetoacetyl-ACP + H+ + NADPH <-> (3R)-3-Hydroxyacyl-[acyl-carrier protein] + NADP+ | cytosol | 1.1.1.100 | AMCSP09_RS05645 | -
3HAD40: 3-hydroxyacyl-[acyl-carrier-protein] dehydratase (n-C4:0) | (3R)-3-Hydroxyacyl-[acyl-carrier protein] -> But-2-enoyl-[acyl-carrier protein] + H2O | cytosol | 4.2.1.59 | - | -
EAR40x: enoyl-[acyl-carrier-protein] reductase (NADH) (n-C4:0) | But-2-enoyl-[acyl-carrier protein] + H+ + NADH -> Butyryl-ACP (n-C4:0ACP) + NAD+ | cytosol | 1.3.1.9 | - | -
3OAS60: 3-oxoacyl-[acyl-carrier-protein] synthase (n-C6:0) | Butyryl-ACP (n-C4:0ACP) + H+ + Malonyl-[acyl-carrier protein] -> 3-Oxohexanoyl-[acyl-carrier protein] + acyl carrier protein + CO2 | cytosol | 2.3.1.41 | AMCSP09_RS05650 and AMCSP09_RS05625 | -
3OAR60: 3-oxoacyl-[acyl-carrier-protein] reductase (n-C6:0) | 3-Oxohexanoyl-[acyl-carrier protein] + H+ + NADPH <-> (R)-3-Hydroxyhexanoyl-[acyl-carrier protein] + NADP+ | cytosol | 1.1.1.100 | AMCSP09_RS05645 | -
3HAD60: 3-hydroxyacyl-[acyl-carrier-protein] dehydratase (n-C6:0) | (R)-3-Hydroxyhexanoyl-[acyl-carrier protein] -> H2O + trans-Hex-2-enoyl-[acyl-carrier protein] | cytosol | 4.2.1.59 | - | -
EAR60x: enoyl-[acyl-carrier-protein] reductase (NADH) (n-C6:0) | H+ + NADH + trans-Hex-2-enoyl-[acyl-carrier protein] -> Hexanoyl-ACP (n-C6:0ACP) + NAD+ | cytosol | 1.3.1.9 | - | -
3OAS80: 3-oxoacyl-[acyl-carrier-protein] synthase (n-C8:0) | H+ + Hexanoyl-ACP (n-C6:0ACP) + Malonyl-[acyl-carrier protein] -> 3-Oxooctanoyl-[acyl-carrier protein] + acyl carrier protein + CO2 | cytosol | 2.3.1.41 | AMCSP09_RS05625 and AMCSP09_RS05650 | -
3OAR80: 3-oxoacyl-[acyl-carrier-protein] reductase (n-C8:0) | 3-Oxooctanoyl-[acyl-carrier protein] + H+ + NADPH <-> (R)-3-Hydroxyoctanoyl-[acyl-carrier protein] + NADP+ | cytosol | 1.1.1.100 | AMCSP09_RS05645 | -
3HAD80: 3-hydroxyacyl-[acyl-carrier-protein] dehydratase (n-C8:0) | (R)-3-Hydroxyoctanoyl-[acyl-carrier protein] -> H2O + trans-Oct-2-enoyl-[acyl-carrier protein] | cytosol | 4.2.1.59 | - | -
EAR80x: enoyl-[acyl-carrier-protein] reductase (NADH) (n-C8:0) | H+ + NADH + trans-Oct-2-enoyl-[acyl-carrier protein] -> NAD+ + Octanoyl-ACP (n-C8:0ACP) | cytosol | 1.3.1.9 | - | -
3OAS100: 3-oxoacyl-[acyl-carrier-protein] synthase (n-C10:0) | H+ + Malonyl-[acyl-carrier protein] + Octanoyl-ACP (n-C8:0ACP) -> 3-Oxodecanoyl-[acyl-carrier protein] + acyl carrier protein + CO2 | cytosol | 2.3.1.41 | AMCSP09_RS05625 and AMCSP09_RS05650 | -
3OAR100: 3-oxoacyl-[acyl-carrier-protein] reductase (n-C10:0) | 3-Oxodecanoyl-[acyl-carrier protein] + H+ + NADPH <-> (R)-3-Hydroxydecanoyl-[acyl-carrier protein] + NADP+ | cytosol | 1.1.1.100 | AMCSP09_RS05645 | -
3HAD100: 3-hydroxyacyl-[acyl-carrier-protein] dehydratase (n-C10:0) | (R)-3-Hydroxydecanoyl-[acyl-carrier protein] -> H2O + trans-Dec-2-enoyl-[acyl-carrier protein] | cytosol | 4.2.1.59 | - | -
EAR100x: enoyl-[acyl-carrier-protein] reductase (NADH) (n-C10:0) | H+ + NADH + trans-Dec-2-enoyl-[acyl-carrier protein] -> Decanoyl-ACP (n-C10:0ACP) + NAD+ | cytosol | 1.3.1.9 | - | -
3OAS120: 3-oxoacyl-[acyl-carrier-protein] synthase (n-C12:0) | Decanoyl-ACP (n-C10:0ACP) + H+ + Malonyl-[acyl-carrier protein] -> 3-Oxododecanoyl-[acyl-carrier protein] + acyl carrier protein + CO2 | cytosol | 2.3.1.41 | AMCSP09_RS05650 and AMCSP09_RS05625 | -
3OAR120: 3-oxoacyl-[acyl-carrier-protein] reductase (n-C12:0) | 3-Oxododecanoyl-[acyl-carrier protein] + H+ + NADPH <-> (R)-3-Hydroxydodecanoyl-[acyl-carrier protein] + NADP+ | cytosol | 1.1.1.100 | AMCSP09_RS05645 | -
3HAD120: 3-hydroxyacyl-[acyl-carrier-protein] dehydratase (n-C12:0) | (R)-3-Hydroxydodecanoyl-[acyl-carrier protein] -> H2O + trans-Dodec-2-enoyl-[acyl-carrier protein] | cytosol | 4.2.1.59 | - | -
EAR120x: enoyl-[acyl-carrier-protein] reductase (NADH) (n-C12:0) | H+ + NADH + trans-Dodec-2-enoyl-[acyl-carrier protein] -> Dodecanoyl-ACP (n-C12:0ACP) + NAD+ | cytosol | 1.3.1.9 | - | -
3OAS140: 3-oxoacyl-[acyl-carrier-protein] synthase (n-C14:0) | Dodecanoyl-ACP (n-C12:0ACP) + H+ + Malonyl-[acyl-carrier protein] -> 3-Oxotetradecanoyl-[acyl-carrier protein] + acyl carrier protein + CO2 | cytosol | 2.3.1.41 | AMCSP09_RS05625 and AMCSP09_RS05650 | -
3OAR140: 3-oxoacyl-[acyl-carrier-protein] reductase (n-C14:0) | 3-Oxotetradecanoyl-[acyl-carrier protein] + H+ + NADPH <-> (R)-3-Hydroxytetradecanoyl-[acyl-carrier protein] + NADP+ | cytosol | 1.1.1.100 | AMCSP09_RS05645 | -
3HAD140: 3-hydroxyacyl-[acyl-carrier-protein] dehydratase (n-C14:0) | (R)-3-Hydroxytetradecanoyl-[acyl-carrier protein] -> H2O + trans-Tetradec-2-enoyl-[acyl-carrier protein] | cytosol | 4.2.1.59 | - | -
EAR140x: enoyl-[acyl-carrier-protein] reductase (NADH) (n-C14:0) | H+ + NADH + trans-Tetradec-2-enoyl-[acyl-carrier protein] -> Myristoyl-ACP (n-C14:0ACP) + NAD+ | cytosol | 1.3.1.9 | - | -
3OAS160: 3-oxoacyl-[acyl-carrier-protein] synthase (n-C16:0) | H+ + Malonyl-[acyl-carrier protein] + Myristoyl-ACP (n-C14:0ACP) -> 3-Oxohexadecanoyl-[acyl-carrier protein] + acyl carrier protein + CO2 | cytosol | 2.3.1.41 | AMCSP09_RS05625 and AMCSP09_RS05650 | -
3OAR160: 3-oxoacyl-[acyl-carrier-protein] reductase (n-C16:0) | 3-Oxohexadecanoyl-[acyl-carrier protein] + H+ + NADPH <-> R-3-hydroxypalmitoyl-[acyl-carrier protein] + NADP+ | cytosol | 1.1.1.100 | AMCSP09_RS05645 | -
3HAD160: 3-hydroxyacyl-[acyl-carrier-protein] dehydratase (n-C16:0) | R-3-hydroxypalmitoyl-[acyl-carrier protein] -> H2O + trans-Hexadec-2-enoyl-[acyl-carrier protein] | cytosol | 4.2.1.59 | - | -
EAR160x: enoyl-[acyl-carrier-protein] reductase (NADH) (n-C16:0) | H+ + NADH + trans-Hexadec-2-enoyl-[acyl-carrier protein] -> NAD+ + Palmitoyl-ACP (n-C16:0ACP) | cytosol | 1.3.1.9 | - | -
3OAS180: 3-oxoacyl-[acyl-carrier-protein] synthase (n-C18:0) | H+ + Malonyl-[acyl-carrier protein] + Palmitoyl-ACP (n-C16:0ACP) -> 3-Oxooctadecanoyl-[acyl-carrier protein] + acyl carrier protein + CO2 | cytosol | 2.3.1.41 | AMCSP09_RS05625 and AMCSP09_RS05650 | -
3OAR180: 3-oxoacyl-[acyl-carrier-protein] reductase (n-C18:0) | 3-Oxooctadecanoyl-[acyl-carrier protein] + H+ + NADPH <-> (R)-3-Hydroxyoctadecanoyl-[acyl-carrier protein] + NADP+ | cytosol | 1.1.1.100 | AMCSP09_RS05645 | -
3HAD180: 3-hydroxyacyl-[acyl-carrier-protein] dehydratase (n-C18:0) | (R)-3-Hydroxyoctadecanoyl-[acyl-carrier protein] -> H2O + trans-octadec-2-enoyl-[acyl-carrier protein] | cytosol | 4.2.1.59 | - | -
EAR180x: enoyl-[acyl-carrier-protein] reductase (NADH) (n-C18:0) | H+ + NADH + trans-octadec-2-enoyl-[acyl-carrier protein] -> NAD+ + Octadecanoyl-ACP (n-C18:0ACP) | cytosol | 1.3.1.9 | - | -

Genes: AMCSP09_RS05645, AMCSP09_RS05625, AMCSP09_RS05650